One subsystem of Path2Models BMID000000141022, a genome-scale metabolic model of Oenococcus oeni (strain ATCC BAA-331 / PSU-1): 4 reactions and 5 genes.
The model assigns no subsystems; reactions are grouped by the KEGG pathway of their KEGG reaction, so a group may be only a fragment of its pathway. Arrows are two-way because the pipeline did not curate directions.

1. UDP-glucose:NAD+ 6-oxidoreductase, EC 1.1.1.22
   H2O + UDP-D-glucose(2-) + 2 NAD(+) ⇌ 3 H(+) + 2 NADH(2-) + UDP-alpha-D-glucuronate(3-)  (intracellular)
   Genes: OEOE_1737 or MetaCyc_GHNL_1737_MONOMER

2. R07671, EC 2.7.1.69
   ascorbate + Protein N(pi)-phospho-L-histidine ⇌ Protein histidine + L-ascorbate-6-phosphate  (intracellular)
   Genes: OEOE_1482 or OEOE_1483

3. L-ribulose-5-phosphate 3-epimerase, EC 5.-.-.-, 5.1.3.1, 5.1.3.22
   L-xylulose 5-phosphate(2-) ⇌ L-ribulose 5-phosphate(2-)  (intracellular)
   Genes: MetaCyc_GHNL_132_MONOMER

4. L-ribulose-5-phosphate 4-epimerase, EC 5.1.3.4
   D-xylulose 5-phosphate(2-) ⇌ L-ribulose 5-phosphate(2-)  (intracellular)

Subsystem: Ascorbate and aldarate metabolism